Pathway: Biosynthesis of secondary metabolites - Plantactinospora sp. BC1 (part 2 of 3)
KEGG pathway plab01110
Organism: Plantactinospora sp. BC1 (Prokaryotes > Bacteria > Actinomycetota > Plantactinospora)
Projected from a reference pathway through KEGG orthologs, so not all of it need apply to this organism.

## Ubiquinone biosynthesis, prokaryotes, chorismate (+ polyprenyl-PP) => ubiquinol (module M00117, partly present)
(8) 5-Methoxy-2-methyl-3-(all-trans-polyprenyl)benzene-1,4-diol <=> 3-Demethylubiquinol. Reaction R12067. No gene is listed for this step.
(9) 3-Demethylubiquinol <=> Ubiquinol. S-Adenosyl-L-methionine + 3-Demethylubiquinol <=> S-Adenosyl-L-homocysteine + Ubiquinol (R12657, EC 2.1.1.64). Catalysed by 2-polyprenyl-6-hydroxyphenyl methylase / 3-demethylubiquinone-9 3-methyltransferase: C6361_10335.

## Phenylalanine biosynthesis, chorismate => phenylpyruvate => phenylalanine (module M00024, partly present)
(1) Chorismate <=> Prephenate (R01715, EC 5.4.99.5). Catalysed by chorismate mutase: C6361_33140.
(2) Prephenate <=> Phenylpyruvate. Prephenate <=> Phenylpyruvate + H2O + CO2 (R01373, EC 4.2.1.51). Catalysed by prephenate dehydratase: C6361_18165.
(3) Phenylpyruvate <=> L-Phenylalanine. L-Phenylalanine + 2-Oxoglutarate <=> Phenylpyruvate + L-Glutamate (R00694, EC 2.6.1.1, 2.6.1.9). Catalysed by aspartate aminotransferase: C6361_01910; histidinol-phosphate aminotransferase: hisC, C6361_28135, C6361_30735.

## Ergothioneine biosynthesis, bacteria, histidine => ergothioneine (module M01062, partly present)
(1) L-Glutamate + L-Cysteine => gamma-L-Glutamyl-L-cysteine. ATP + L-Glutamate + L-Cysteine <=> ADP + Orthophosphate + gamma-L-Glutamyl-L-cysteine (R00894, EC 6.3.2.2). Catalysed by glutamate---cysteine ligase: egtA (C6361_04540).
(2) New starting compound: L-Histidine => Hercynine. L-Histidine + 3 S-Adenosyl-L-methionine + H+ <=> Hercynine + 3 S-Adenosyl-L-homocysteine (R01169, EC 2.1.1.44). Catalysed by L-histidine Nalpha-methyltransferase: egtD (C6361_04525).
(3) gamma-L-Glutamyl-L-cysteine + Hercynine => gamma-L-Glutamyl-S-(hercyn-2-yl)-L-cysteine S-oxide. Hercynine + gamma-L-Glutamyl-L-cysteine + Oxygen <=> gamma-L-Glutamyl-S-(hercyn-2-yl)-L-cysteine S-oxide + H2O (R11013, EC 1.14.99.50). Catalysed by gamma-glutamyl hercynylcysteine S-oxide synthase: C6361_04535.
(4) gamma-L-Glutamyl-S-(hercyn-2-yl)-L-cysteine S-oxide => S-(Hercyn-2-yl)-L-cysteine S-oxide. gamma-L-Glutamyl-S-(hercyn-2-yl)-L-cysteine S-oxide + H2O <=> S-(Hercyn-2-yl)-L-cysteine S-oxide + L-Glutamate (R11021, EC 3.5.1.118). Catalysed by gamma-glutamyl hercynylcysteine S-oxide hydrolase: egtC (C6361_04530).
(5) S-(Hercyn-2-yl)-L-cysteine S-oxide => Ergothioneine. Reaction R11023. No gene is listed for this step.

## Further reactions
- OPC8-CoA <=> trans-2-Enoyl-OPC8-CoA. OPC8-CoA + FAD <=> trans-2-Enoyl-OPC8-CoA + FADH2 (R07888, EC 1.3.3.6). Catalysed by acyl-CoA oxidase: C6361_34360.
- 3-Oxo-OPC8-CoA <=> OPC6-CoA. OPC6-CoA + Acetyl-CoA <=> CoA + 3-Oxo-OPC8-CoA (R07891, EC 2.3.1.16). Catalysed by acetyl-CoA acyltransferase: C6361_15070, C6361_16885.
- OPC6-CoA <=> trans-2-Enoyl-OPC6-CoA. OPC6-CoA + FAD <=> trans-2-Enoyl-OPC6-CoA + FADH2 (R07892, EC 1.3.3.6). Catalysed by acyl-CoA oxidase: C6361_34360.
- 3-Oxo-OPC6-CoA <=> OPC4-CoA. OPC4-CoA + Acetyl-CoA <=> CoA + 3-Oxo-OPC6-CoA (R07895, EC 2.3.1.16). Catalysed by acetyl-CoA acyltransferase: C6361_15070, C6361_16885.
- OPC4-CoA <=> trans-2-Enoyl-OPC4-CoA. OPC4-CoA + FAD <=> trans-2-Enoyl-OPC4-CoA + FADH2 (R07896, EC 1.3.3.6). Catalysed by acyl-CoA oxidase: C6361_34360.
- 3-Oxo-OPC4-CoA <=> (+)-7-Isojasmonic acid CoA. (+)-7-Isojasmonic acid CoA + Acetyl-CoA <=> CoA + 3-Oxo-OPC4-CoA (R07899, EC 2.3.1.16). Catalysed by acetyl-CoA acyltransferase: C6361_15070, C6361_16885.
- Acetyl-CoA <=> Acetoacetyl-CoA. 2 Acetyl-CoA <=> CoA + Acetoacetyl-CoA (R00238, EC 2.3.1.16, 2.3.1.9). Catalysed by acetyl-CoA C-acetyltransferase: C6361_00050, C6361_01735, C6361_20155, C6361_20985, C6361_32375; acetyl-CoA acyltransferase: C6361_15070, C6361_16885.
- trans-Anhydromevalonate 5-phosphate <=> Isopentenyl phosphate. trans-Anhydromevalonate 5-phosphate <=> Isopentenyl phosphate + CO2 (R12895, EC 4.1.1.126). Catalysed by flavin prenyltransferase: C6361_18635.
- Chorismate <=> 2-Amino-2-deoxyisochorismate. 2-Amino-2-deoxyisochorismate + L-Glutamate <=> Chorismate + L-Glutamine (R08956, EC 2.6.1.86). Catalysed by 2-amino-4-deoxychorismate synthase: C6361_09300.
- (1R,6R)-6-Hydroxy-2-succinylcyclohexa-2,4-diene-1-carboxylate <=> 2-Succinylbenzoate. 2-Succinylbenzoate + H2O <=> (1R,6R)-6-Hydroxy-2-succinylcyclohexa-2,4-diene-1-carboxylate (R04031, EC 4.2.1.113). Catalysed by o-succinylbenzoate synthase: menC (C6361_01515).
- 2-Phosphoglycolate <=> Glycolate. 2-Phosphoglycolate + H2O <=> Glycolate + Orthophosphate (R01334, EC 3.1.3.18). Catalysed by phosphoglycolate phosphatase: C6361_19495.
- Glycolate + Oxygen <=> Glyoxylate + Hydrogen peroxide (R00475, EC 1.1.3.15). Catalysed by glycolate dehydrogenase FAD-linked subunit: C6361_11090, C6361_13235; glycolate dehydrogenase FAD-binding subunit: C6361_13240, C6361_18510; glycolate dehydrogenase iron-sulfur subunit: C6361_13245.
- Hydrogen peroxide <=> Oxygen. 2 Hydrogen peroxide <=> Oxygen + 2 H2O (R00009, EC 1.11.1.6). Catalysed by catalase: C6361_21090.
- Glyoxylate + L-Glutamate <=> 2-Oxoglutarate + Glycine. Glycine + 2-Oxoglutarate <=> Glyoxylate + L-Glutamate (R00372, EC 2.6.1.-). Catalysed by 2-aminoadipate transaminase: C6361_04705, C6361_16920, C6361_17700.
- Glycine <=> L-Serine. 5,10-Methylenetetrahydrofolate + Glycine + H2O <=> Tetrahydrofolate + L-Serine (R00945, EC 2.1.2.1). Catalysed by glycine hydroxymethyltransferase: C6361_03655, C6361_20615, glyA (C6361_25580).
- Glycine <=> Ammonia. Glycine + Tetrahydrofolate + NAD+ <=> 5,10-Methylenetetrahydrofolate + Ammonia + CO2 + NADH + H+ (R01221, EC 1.4.1.27). Catalysed by glycine cleavage system P protein (glycine dehydrogenase): C6361_03755; dihydrolipoyl dehydrogenase: lpdA (C6361_35125); glycine cleavage system T protein (aminomethyltransferase): gcvT (C6361_35110); glycine cleavage system H protein: gcvH (C6361_03845).
- alpha-D-Sedoheptulopyranose 7-phosphate <=> 2-epi-5-epi-Valiolone. alpha-D-Sedoheptulopyranose 7-phosphate <=> 2-epi-5-epi-Valiolone + Orthophosphate (R10937, EC 4.2.3.152). Catalysed by 2-epi-5-epi-valiolone synthase: C6361_27335.
- Demethylmenaquinol <=> Menaquinol. Demethylmenaquinol + S-Adenosyl-L-methionine <=> Menaquinol + S-Adenosyl-L-homocysteine (R09736, EC 2.1.1.163). Catalysed by demethylmenaquinone methyltransferase / 2-methoxy-6-polyprenyl-1,4-benzoquinol methylase: C6361_18865.
- D-Fructose 6-phosphate <=> D-Mannose 6-phosphate. D-Mannose 6-phosphate <=> D-Fructose 6-phosphate (R00772, EC 5.3.1.8). Catalysed by mannose-6-phosphate isomerase: manA (C6361_13795).
- D-Mannose 6-phosphate <=> D-Mannose 1-phosphate (R01818, EC 5.4.2.8). Catalysed by phosphomannomutase: C6361_12610, C6361_13815.
- D-Mannose 1-phosphate <=> GDP-mannose. GTP + D-Mannose 1-phosphate <=> Diphosphate + GDP-mannose (R00885, EC 2.7.7.13). Catalysed by mannose-1-phosphate guanylyltransferase: C6361_20360.
- L-Galactose <=> L-Galactono-1,4-lactone. L-Galactose + NAD+ <=> L-Galactono-1,4-lactone + NADH + H+ (R07675, EC 1.1.1.122). Catalysed by D-threo-aldose 1-dehydrogenase: C6361_00985, C6361_31490.
- Isopenicillin N <=> Penicillin N (R04147, EC 5.1.1.17). Catalysed by isopenicillin-N epimerase: C6361_16300.
- Anthraniloyl-CoA <=> 2-Methylquinolin-4-ol. Anthraniloyl-CoA + 2 Malonyl-CoA <=> 2-Methylquinolin-4-ol + 3 CO2 + 3 CoA (R12049, EC 2.3.1.-). Catalysed by acyl carrier protein: C6361_00520, C6361_01450, C6361_05270, C6361_09500, C6361_09565, C6361_23960, C6361_24130, C6361_33800.
- Indoleglycerol phosphate <=> Indole. Indoleglycerol phosphate <=> Indole + D-Glyceraldehyde 3-phosphate (R02340, EC 4.2.1.20). Catalysed by tryptophan synthase alpha chain: C6361_27895; tryptophan synthase beta chain: trpB; tryptophan synthase beta chain: C6361_07845.
- L-Methionine <=> S-Adenosyl-L-methionine. Orthophosphate + Diphosphate + S-Adenosyl-L-methionine <=> ATP + L-Methionine + H2O (R00177, EC 2.5.1.6). Catalysed by S-adenosylmethionine synthetase: C6361_23115.
- L-4-Hydroxyphenylglycine + L-Arginine + L-Serine <=> Nocardicin G. 5 ATP + 3 L-4-Hydroxyphenylglycine + L-Arginine + L-Serine + H2O <=> 5 AMP + 5 Diphosphate + Nocardicin G + L-4-Hydroxyphenylglycyl-L-arginine (R10880). Catalysed by MbtH protein: C6361_01920, C6361_04265, C6361_05045, C6361_09430, C6361_24005.
- O-Phospho-L-serine <=> N-[(2S)-2-Amino-2-carboxyethyl]-L-glutamate. O-Phospho-L-serine + L-Glutamate <=> N-[(2S)-2-Amino-2-carboxyethyl]-L-glutamate + Orthophosphate (R11705, EC 2.5.1.140). Catalysed by N-(2-amino-2-carboxyethyl)-L-glutamate synthase: C6361_04270, C6361_09440.
- L-Tryptophan <=> Tryptamine. L-Tryptophan <=> Tryptamine + CO2 (R00685, EC 4.1.1.105, 4.1.1.28). Catalysed by aromatic-L-amino-acid/L-tryptophan decarboxylase: C6361_27630.
- D-Glucose 1-phosphate <=> ADP-glucose. ATP + D-Glucose 1-phosphate <=> Diphosphate + ADP-glucose (R00948, EC 2.7.7.27). Catalysed by glucose-1-phosphate adenylyltransferase: glgC (C6361_29105).
- Amylose <=> Starch (R02110, EC 2.4.1.18). Catalysed by 1,4-alpha-glucan branching enzyme: C6361_29080.
- dTDP-3,4-dioxo-2,6-dideoxy-D-glucose <=> dTDP-4-oxo-2,6-dideoxy-D-allose. dTDP-3,4-dioxo-2,6-dideoxy-D-glucose + NADPH + H+ <=> dTDP-4-oxo-2,6-dideoxy-D-allose + NADP+ (R11051, EC 1.1.1.-). Catalysed by NDP-hexose C3-ketoreductase / dTDP-4-oxo-2-deoxy-alpha-D-pentos-2-ene 2,3-reductase: C6361_19570, C6361_20445.
- 2-Hydroxy-5-methyl-1-naphthoate <=> 2,7-Dihydroxy-5-methyl-1-naphthoate. 2-Hydroxy-5-methyl-1-naphthoate + 2 Reduced ferredoxin + 2 H+ + Oxygen <=> 2,7-Dihydroxy-5-methyl-1-naphthoate + 2 Oxidized ferredoxin + H2O (R10796, EC 1.14.15.31). Catalysed by 2-hydroxy-5-methyl-1-naphthoate 7-hydroxylase: C6361_26025, C6361_26075.
- (S)-beta-Tyrosyl-[pcp] <=> (S)-3-Chloro-beta-tyrosyl-[pcp]. (S)-beta-Tyrosyl-[pcp] + FADH2 + Cl- + Oxygen + H+ <=> (S)-3-Chloro-beta-tyrosyl-[pcp] + FAD + 2 H2O (R11368, EC 1.14.19.-). Catalysed by flavin reductase: C6361_26100.
- dTDP-3-oxo-4,6-dideoxy-D-glucose <=> dTDP-3-amino-3,4,6-trideoxy-D-glucose. dTDP-3-oxo-4,6-dideoxy-D-glucose + L-Glutamate <=> dTDP-3-amino-3,4,6-trideoxy-D-glucose + 2-Oxoglutarate (R06426, EC 2.6.1.106). Catalysed by dTDP-3-amino-3,4,6-trideoxy-alpha-D-glucose transaminase: C6361_24070.
- (R)-2-Aza-beta-tyrosyl-[pcp] <=> (R)-2-Aza-3-chloro-beta-tyrosyl-[pcp]. (R)-2-Aza-beta-tyrosyl-[pcp] + FADH2 + Cl- + Oxygen + H+ <=> (R)-2-Aza-3-chloro-beta-tyrosyl-[pcp] + FAD + 2 H2O (R11393, EC 1.14.19.-). Catalysed by flavin reductase: C6361_26100.
- Fe-coproporphyrin III <=> Heme. Fe-coproporphyrin III + 2 Hydrogen peroxide <=> Heme + 2 CO2 + 4 H2O (R11522, EC 1.3.98.5). Catalysed by hydrogen peroxide-dependent heme synthase: C6361_15040.
- L-Arogenate <=> L-Phenylalanine. L-Arogenate <=> L-Phenylalanine + H2O + CO2 (R00691, EC 4.2.1.51). Catalysed by prephenate dehydratase: C6361_18165.
- 3-Dehydroshikimate <=> 3,4-Dihydroxybenzoate. 3-Dehydroshikimate <=> 3,4-Dihydroxybenzoate + H2O (R01627, EC 4.2.1.118). Catalysed by 3-dehydroshikimate dehydratase: C6361_15520.
- Acyl-carrier protein + Malonyl-CoA <=> Malonyl-[acyl-carrier protein]. Malonyl-CoA + Acyl-carrier protein <=> CoA + Malonyl-[acyl-carrier protein] (R01626, EC 2.3.1.39). Catalysed by [acyl-carrier-protein] S-malonyltransferase: C6361_33790.
- Ultra-long-chain mono-unsaturated trans-2-enoyl-[acyl-carrier protein] <=> Ultra-long-chain mono-unsaturated acyl-[acyl-carrier protein]. Ultra-long-chain mono-unsaturated acyl-[acyl-carrier protein] + NAD+ <=> Ultra-long-chain mono-unsaturated trans-2-enoyl-[acyl-carrier protein] + NADH + H+ (R13269, EC 1.3.1.118). Catalysed by meromycolic acid enoyl-[acyl-carrier protein] reductase: C6361_25000.
- Ultra-long-chain di-unsaturated trans-2-enoyl-[acyl-carrier protein] <=> Ultra-long-chain di-unsaturated acyl-[acyl-carrier protein]. Ultra-long-chain di-unsaturated acyl-[acyl-carrier protein] + NAD+ <=> Ultra-long-chain di-unsaturated trans-2-enoyl-[acyl-carrier protein] + NADH + H+ (R13273, EC 1.3.1.118). Catalysed by meromycolic acid enoyl-[acyl-carrier protein] reductase: C6361_25000.
- Acetyl-CoA <=> Malonyl-CoA. ATP + Acetyl-CoA + HCO3- <=> ADP + Orthophosphate + Malonyl-CoA (R00742, EC 6.4.1.2). Catalysed by acetyl-CoA carboxylase, biotin carboxylase subunit: C6361_06755, C6361_09505, C6361_17410; acetyl-CoA carboxylase biotin carboxyl carrier protein: accB (C6361_06760), C6361_09510, C6361_14465; acetyl-CoA/propionyl-CoA/long-chain acyl-CoA carboxylase, biotin carboxylase, biotin carboxyl carrier protein: C6361_12690.
- Acetaldehyde <=> Acetate. Acetaldehyde + NAD+ + H2O <=> Acetate + NADH + H+ (R00710, EC 1.2.1.3). Catalysed by aldehyde dehydrogenase (NAD+): C6361_00515, C6361_12590.
- Acetate <=> Acetyl-CoA. ATP + Acetate + CoA <=> AMP + Diphosphate + Acetyl-CoA (R00235, EC 6.2.1.1). Catalysed by acetyl-CoA synthetase: acs (C6361_19075).
- Propanoyl-CoA + Acetyl-CoA <=> 2-Methylacetoacetyl-CoA. Propanoyl-CoA + Acetyl-CoA <=> CoA + 2-Methylacetoacetyl-CoA (R00927, EC 2.3.1.16). Catalysed by acetyl-CoA acyltransferase: C6361_15070, C6361_16885.
- cis-beta-D-Glucosyl-2-hydroxycinnamate <=> cis-2-Hydroxycinnamate. cis-beta-D-Glucosyl-2-hydroxycinnamate + H2O <=> cis-2-Hydroxycinnamate + D-Glucose (R04998, EC 3.2.1.21). Catalysed by beta-glucosidase: C6361_23625, C6361_27620, C6361_27745, C6361_30195, C6361_31635; beta-glucosidase: C6361_09275, C6361_14840, C6361_22730.
- Malonyl-CoA <=> 3-Hydroxyhexadeca-4,6,8,10,12,14-hexaenoyl-[acp]. 8 Malonyl-CoA + 7 NADPH + 7 H+ + Acyl-carrier protein <=> 3-Hydroxyhexadeca-4,6,8,10,12,14-hexaenoyl-[acp] + 8 CoA + 8 CO2 + 6 H2O + 7 NADP+ (R11435). Catalysed by enediyne polyketide synthase: C6361_26110.
- 3-Hydroxyhexadeca-4,6,8,10,12,14-hexaenoyl-[acp] <=> 1,3,5,7,9,11,13-Pentadecaheptaene. 3-Hydroxyhexadeca-4,6,8,10,12,14-hexaenoyl-[acp] <=> 1,3,5,7,9,11,13-Pentadecaheptaene + CO2 + Acyl-carrier protein (R11436). Catalysed by enediyne core biosynthesis thioesterase: C6361_26105.
- Malonyl-CoA <=> Dodecanoyl-[acyl-carrier protein]. Malonyl-CoA + Acetyl-CoA <=> Dodecanoyl-[acyl-carrier protein] (R11671). Catalysed by 3-oxoacyl-[acyl-carrier protein] reductase: C6361_00055, C6361_01730, C6361_02685, C6361_04405, C6361_05370, fabG (C6361_09485), C6361_11980, C6361_17275, C6361_23530, C6361_24245, C6361_24710, C6361_25280, C6361_31630, C6361_32380; [acyl-carrier-protein] S-malonyltransferase: C6361_33790.
- L-Aspartate <=> Oxaloacetate. L-Aspartate + 2-Oxoglutarate <=> Oxaloacetate + L-Glutamate (R00355, EC 2.6.1.1). Catalysed by aspartate aminotransferase: C6361_01910.
- Glycerone phosphate <=> sn-Glycerol 1-phosphate. sn-Glycerol 1-phosphate + NAD+ <=> Glycerone phosphate + NADH + H+ (R05679, EC 1.1.1.261). Catalysed by glycerol-1-phosphate dehydrogenase [NAD(P)+]: C6361_16945.
- 3-(O-Geranylgeranyl)-sn-glycerol 1-phosphate <=> 2,3-Bis-(O-geranylgeranyl)-sn-glycerol 1-phosphate. Geranylgeranyl diphosphate + 3-(O-Geranylgeranyl)-sn-glycerol 1-phosphate <=> Diphosphate + 2,3-Bis-(O-geranylgeranyl)-sn-glycerol 1-phosphate (R04520, EC 2.5.1.42). Catalysed by geranylgeranylglycerol-phosphate geranylgeranyltransferase: C6361_00375.
- Glycerone phosphate <=> sn-Glycerol 1-phosphate. sn-Glycerol 1-phosphate + NADP+ <=> Glycerone phosphate + NADPH + H+ (R05680, EC 1.1.1.261). Catalysed by glycerol-1-phosphate dehydrogenase [NAD(P)+]: C6361_16945.
- Pyruvate <=> Phosphoenolpyruvate. ATP + Pyruvate <=> ADP + Phosphoenolpyruvate (R00200, EC 2.7.1.40). Catalysed by pyruvate kinase: pyk (C6361_27660).
- Pyruvate <=> Acetyl-CoA. Pyruvate + CoA + NAD+ <=> Acetyl-CoA + CO2 + NADH + H+ (R00209, EC 1.2.1.104). Catalysed by pyruvate dehydrogenase E1 component: aceE (C6361_33735); dihydrolipoyl dehydrogenase: lpdA; pyruvate dehydrogenase E2 component (dihydrolipoyllysine-residue acetyltransferase): sucB (C6361_35130).
- Pyruvate <=> Acetyl-CoA. 2 Reduced ferredoxin + Acetyl-CoA + CO2 + 2 H+ <=> 2 Oxidized ferredoxin + Pyruvate + CoA (R01196, EC 1.2.7.11). Catalysed by 2-oxoglutarate/2-oxoacid ferredoxin oxidoreductase subunit alpha: C6361_11865; 2-oxoglutarate/2-oxoacid ferredoxin oxidoreductase subunit beta: C6361_11860.
- Oxaloacetate <=> Phosphoenolpyruvate. GTP + Oxaloacetate <=> GDP + Phosphoenolpyruvate + CO2 (R00431, EC 4.1.1.32). Catalysed by phosphoenolpyruvate carboxykinase (GTP): C6361_35265.
- Oxaloacetate <=> Phosphoenolpyruvate. ITP + Oxaloacetate <=> IDP + Phosphoenolpyruvate + CO2 (R00726, EC 4.1.1.32). Catalysed by phosphoenolpyruvate carboxykinase (GTP): C6361_35265.
- 4-Coumarate <=> 4-Hydroxystyrene. 4-Coumarate <=> 4-Hydroxystyrene + CO2 (R02952, EC 4.1.1.102). Catalysed by flavin prenyltransferase: C6361_18635.
- Sinapyl alcohol <=> Syringyl lignin (R03919, EC 1.11.1.21). Catalysed by catalase-peroxidase: katG (C6361_26215).
- 3,4-Dihydroxy-L-phenylalanine <=> Dopamine. 3,4-Dihydroxy-L-phenylalanine <=> Dopamine + CO2 (R02080, EC 4.1.1.28). Catalysed by aromatic-L-amino-acid/L-tryptophan decarboxylase: C6361_27630.
- Dopamine <=> 3,4-Dihydroxyphenylacetaldehyde. Dopamine + H2O + Oxygen <=> 3,4-Dihydroxyphenylacetaldehyde + Ammonia + Hydrogen peroxide (R04300, EC 1.4.3.21, 1.4.3.4). Catalysed by monoamine oxidase: C6361_28905, C6361_29725; primary-amine oxidase: C6361_29250.
- L-Tyrosine <=> 3-(4-Hydroxyphenyl)pyruvate. L-Tyrosine + 2-Oxoglutarate <=> 3-(4-Hydroxyphenyl)pyruvate + L-Glutamate (R00734, EC 2.6.1.1, 2.6.1.9). Catalysed by aspartate aminotransferase: C6361_01910; histidinol-phosphate aminotransferase: hisC, C6361_28135, C6361_30735.
- L-Tyrosine <=> Tyramine. L-Tyrosine <=> Tyramine + CO2 (R00736, EC 4.1.1.28). Catalysed by aromatic-L-amino-acid/L-tryptophan decarboxylase: C6361_27630.
- Coniferyl alcohol <=> Guaiacyl lignin (R02596, EC 1.11.1.21). Catalysed by catalase-peroxidase: katG.
- 4-Coumaryl alcohol <=> p-Hydroxyphenyl lignin (R04007, EC 1.11.1.21). Catalysed by catalase-peroxidase: katG.
- Isopentenyl diphosphate + Geranyl diphosphate <=> 2-cis,6-trans-Farnesyl diphosphate. Geranyl diphosphate + Isopentenyl diphosphate <=> 2-cis,6-trans-Farnesyl diphosphate + Diphosphate (R08528, EC 2.5.1.68). Catalysed by short-chain Z-isoprenyl diphosphate synthase: uppS (C6361_30765), C6361_35280.
- 2-cis,6-trans-Farnesyl diphosphate <=> trans,polycis-Polyprenyl diphosphate. 2-cis,6-trans-Farnesyl diphosphate + n Isopentenyl diphosphate <=> n Diphosphate + trans,polycis-Polyprenyl diphosphate (R09731, EC 2.5.1.88). Catalysed by trans,polycis-polyprenyl diphosphate synthase: C6361_31565.
- Dimethylallyl diphosphate <=> tRNA containing 6-isopentenyladenosine. Dimethylallyl diphosphate + tRNA adenine <=> Diphosphate + tRNA containing 6-isopentenyladenosine (R01122, EC 2.5.1.75). Catalysed by tRNA dimethylallyltransferase: C6361_15430.
- Dimethylallyl diphosphate <=> 1-Hydroxy-2-methyl-2-butenyl 4-diphosphate. Dimethylallyl diphosphate + 2 Oxidized ferredoxin + H2O <=> 1-Hydroxy-2-methyl-2-butenyl 4-diphosphate + 2 Reduced ferredoxin + 2 H+ (R08210, EC 1.17.7.4). Catalysed by 4-hydroxy-3-methylbut-2-en-1-yl diphosphate reductase: ispH, C6361_35370.
- Chorismate <=> 3-[(1-Carboxyvinyl)oxy]benzoate. Chorismate <=> 3-[(1-Carboxyvinyl)oxy]benzoate + H2O (R10666, EC 4.2.1.151). Catalysed by chorismate dehydratase: C6361_18815.
- 3-[(1-Carboxyvinyl)oxy]benzoate <=> 6-Amino-6-deoxyfutalosine. S-Adenosyl-L-methionine + 3-[(1-Carboxyvinyl)oxy]benzoate + H2O <=> 6-Amino-6-deoxyfutalosine + L-Methionine + HCO3- (R10667, EC 2.5.1.120). Catalysed by aminodeoxyfutalosine synthase: C6361_18685.
- Dehypoxanthine futalosine <=> Cyclic dehypoxanthine futalosine. Dehypoxanthine futalosine + S-Adenosyl-L-methionine <=> Cyclic dehypoxanthine futalosine + 5'-Deoxyadenosine + L-Methionine (R08588, EC 1.21.98.1). Catalysed by cyclic dehypoxanthinyl futalosine synthase: mqnC (C6361_18860).
- Cyclic dehypoxanthine futalosine <=> 1,4-Dihydroxy-6-naphthoate. Cyclic dehypoxanthine futalosine <=> 1,4-Dihydroxy-6-naphthoate + Glycerone (R08589, EC 4.1.99.29). Catalysed by 5,8-dihydroxy-2-naphthoate synthase: C6361_19505.
- Menaquinone <=> Menaquinol. Menaquinone + H+ + NADH <=> Menaquinol + NAD+ (R02964, EC 1.6.5.2). Catalysed by NAD(P)H dehydrogenase (quinone): C6361_29520; NAD(P)H dehydrogenase (quinone): C6361_35490.
- 6-Amino-6-deoxyfutalosine <=> Futalosine. 6-Amino-6-deoxyfutalosine + H2O <=> Futalosine + Ammonia (R10695, EC 3.5.4.40). Catalysed by aminodeoxyfutalosine deaminase: C6361_23640.
- Futalosine <=> Dehypoxanthine futalosine. Futalosine + H2O <=> Dehypoxanthine futalosine + Hypoxanthine (R08587, EC 3.2.2.26). Catalysed by futalosine hydrolase: C6361_19520.
- Phylloquinol <=> Phylloquinone. Phylloquinone + NADH + H+ <=> Phylloquinol + NAD+ (R03816, EC 1.6.5.2). Catalysed by NAD(P)H dehydrogenase (quinone): C6361_29520; NAD(P)H dehydrogenase (quinone): C6361_35490.
- L-Valine <=> 3-Methyl-2-oxobutanoic acid. L-Valine + H2O + NAD+ <=> 3-Methyl-2-oxobutanoic acid + Ammonia + NADH + H+ (R01434, EC 1.4.1.23). Catalysed by valine dehydrogenase (NAD+): C6361_32285.
- 2-Oxoglutarate <=> Succinyl-CoA. 2 Reduced ferredoxin + Succinyl-CoA + CO2 + 2 H+ <=> 2 Oxidized ferredoxin + 2-Oxoglutarate + CoA (R01197, EC 1.2.7.11, 1.2.7.3). Catalysed by 2-oxoglutarate/2-oxoacid ferredoxin oxidoreductase subunit alpha: C6361_11865; 2-oxoglutarate/2-oxoacid ferredoxin oxidoreductase subunit beta: C6361_11860.
- 2-Oxoglutarate <=> Succinyl-CoA. 2-Oxoglutarate + CoA + NAD+ <=> Succinyl-CoA + CO2 + NADH + H+ (R08549, EC 1.2.1.105). Catalysed by dihydrolipoyl dehydrogenase: lpdA; multifunctional 2-oxoglutarate metabolism enzyme: kgd (C6361_14340).
- L-Glutamate <=> 2-Oxoglutarate. 2 L-Glutamate + NADP+ <=> L-Glutamine + 2-Oxoglutarate + NADPH + H+ (R00114, EC 1.4.1.13). Catalysed by glutamate synthase (NADPH) large chain: C6361_27860; glutamate synthase (NADPH) small chain: gltD (C6361_27855).
- L-Glutamate <=> L-Glutamyl 5-phosphate. ATP + L-Glutamate <=> ADP + L-Glutamyl 5-phosphate (R00239, EC 2.7.2.11). Catalysed by glutamate 5-kinase: C6361_27005.
- L-Glutamate <=> N-Acetyl-L-glutamate. Acetyl-CoA + L-Glutamate <=> CoA + N-Acetyl-L-glutamate (R00259, EC 2.3.1.1). Catalysed by amino-acid N-acetyltransferase: C6361_33380; glutamate N-acetyltransferase / amino-acid N-acetyltransferase: C6361_22825; N-acetylglutamate synthase: C6361_36060.
- N-Acetyl-L-glutamate <=> N-Acetyl-L-glutamate 5-phosphate. ATP + N-Acetyl-L-glutamate <=> ADP + N-Acetyl-L-glutamate 5-phosphate (R02649, EC 2.7.2.8). Catalysed by acetylglutamate kinase: argB (C6361_22820).
- L-Glutamate + L-Aspartate 4-semialdehyde <=> 2-Oxoglutarate + L-2,4-Diaminobutanoate (R06977, EC 2.6.1.76). Catalysed by diaminobutyrate-2-oxoglutarate transaminase: ectB (C6361_01750), ectB (C6361_01945), C6361_24060.
- Uroporphyrinogen I <=> Coproporphyrinogen I. Uroporphyrinogen I <=> Coproporphyrinogen I + 4 CO2 (R04972, EC 4.1.1.37). Catalysed by uroporphyrinogen decarboxylase: C6361_15050.
- Coproporphyrinogen III <=> Coproporphyrin III. Coproporphyrinogen III + 3 Oxygen <=> Coproporphyrin III + 3 Hydrogen peroxide (R04178, EC 1.3.3.15). Catalysed by protoporphyrinogen/coproporphyrinogen III oxidase: hemG.
- Protoporphyrin <=> Magnesium protoporphyrin. ATP + Protoporphyrin + Magnesium cation + H2O <=> ADP + Orthophosphate + Magnesium protoporphyrin + 2 H+ (R03877, EC 6.6.1.1). Catalysed by magnesium chelatase subunit D: C6361_08365; magnesium chelatase subunit I: C6361_13380.
- Heme <=> Heme O. Heme + H2O + trans,trans-Farnesyl diphosphate <=> Heme O + Diphosphate (R07411, EC 2.5.1.141). Catalysed by heme o synthase: C6361_24600.
- Heme O <=> Heme A. Heme O + H2O + 2 Acceptor <=> Heme A + 2 Reduced acceptor (R07412, EC 1.17.99.9). Catalysed by heme a synthase: C6361_24615.
- 3-Phospho-D-glycerate <=> 3-Phospho-D-glyceroyl phosphate. ATP + 3-Phospho-D-glycerate <=> ADP + 3-Phospho-D-glyceroyl phosphate (R01512, EC 2.7.2.3). Catalysed by phosphoglycerate kinase: pgk (C6361_24550).
- 3-Phospho-D-glycerate <=> 3-Phosphonooxypyruvate. 3-Phospho-D-glycerate + NAD+ <=> 3-Phosphonooxypyruvate + NADH + H+ (R01513, EC 1.1.1.95). Catalysed by D-3-phosphoglycerate dehydrogenase / 2-oxoglutarate reductase: C6361_25370, C6361_30520.
- L-Serine <=> Pyruvate. L-Serine <=> Pyruvate + Ammonia (R00220, EC 4.3.1.17, 4.3.1.19). Catalysed by L-serine dehydratase: C6361_19685; threonine dehydratase: C6361_02905, C6361_18425, C6361_20255, C6361_31115.
- O-Phospho-L-serine <=> 3-Phosphonooxypyruvate. O-Phospho-L-serine + 2-Oxoglutarate <=> 3-Phosphonooxypyruvate + L-Glutamate (R04173, EC 2.6.1.52). Catalysed by phosphoserine aminotransferase: C6361_19580.
- L-Serine <=> L-Cysteine. L-Serine + Hydrogen sulfide <=> L-Cysteine + H2O (R00891, EC 4.2.1.22). Catalysed by cystathionine beta-synthase: C6361_20185.
- L-Serine <=> L-Cystathionine. L-Serine + L-Homocysteine <=> L-Cystathionine + H2O (R01290, EC 4.2.1.22). Catalysed by cystathionine beta-synthase: C6361_20185.
- L-Cystathionine <=> L-Cysteine. L-Cystathionine + H2O <=> L-Cysteine + Ammonia + 2-Oxobutanoate (R01001, EC 4.4.1.1). Catalysed by cystathionine gamma-lyase: C6361_25195.
- L-Cystathionine <=> L-Homocysteine. L-Cystathionine + H2O <=> L-Homocysteine + Ammonia + Pyruvate (R01286, EC 4.4.1.13). Catalysed by cysteine-S-conjugate beta-lyase: C6361_31885.
- L-Homocysteine <=> L-Methionine. 5-Methyltetrahydrofolate + L-Homocysteine <=> Tetrahydrofolate + L-Methionine (R00946, EC 2.1.1.13). Catalysed by 5-methyltetrahydrofolate--homocysteine methyltransferase: metH (C6361_03075), C6361_35600.
- 2-(2'-Methylthio)ethylmalic acid <=> 3-(2'-Methylthio)ethylmalic acid (R08620, EC 4.2.1.170). Catalysed by 3-isopropylmalate/(R)-2-methylmalate dehydratase large subunit: leuC.
- 2-Oxo-5-methylthiopentanoic acid <=> Homomethionine. 2-Oxo-5-methylthiopentanoic acid + L-Amino acid <=> Homomethionine + 2-Oxo acid (R08622, EC 2.6.1.-). Catalysed by branched-chain amino acid aminotransferase: C6361_25350.
- D-Glycerate <=> 2-Phospho-D-glycerate. D-Glycerate + ATP <=> 2-Phospho-D-glycerate + ADP (R08572, EC 2.7.1.165). Catalysed by glycerate 2-kinase: C6361_09060, C6361_35030.
- 2-Phospho-D-glycerate <=> Phosphoenolpyruvate. 2-Phospho-D-glycerate <=> Phosphoenolpyruvate + H2O (R00658, EC 4.2.1.11). Catalysed by enolase 1/2/3: C6361_33365.
- 2-Phospho-D-glycerate <=> 3-Phospho-D-glycerate (R01518, EC 5.4.2.11). Catalysed by 2,3-bisphosphoglycerate-dependent phosphoglycerate mutase: C6361_11495.
- Ammonia <=> L-Glutamine. L-Glutamine + H2O <=> L-Glutamate + Ammonia (R00256, EC 3.5.1.2, 6.3.5.5). Catalysed by carbamoyl-phosphate synthase large subunit: carB; carbamoyl-phosphate synthase small subunit: C6361_23160; phosphoribosylformylglycinamidine synthase subunit PurQ / glutaminase: C6361_32335.
- L-Proline <=> (S)-1-Pyrroline-5-carboxylate. L-Proline + NAD+ <=> (S)-1-Pyrroline-5-carboxylate + NADH + H+ (R01248, EC 1.5.1.2). Catalysed by pyrroline-5-carboxylate reductase: proC (C6361_34790).
- L-Proline <=> (S)-1-Pyrroline-5-carboxylate. L-Proline + NADP+ <=> (S)-1-Pyrroline-5-carboxylate + NADPH + H+ (R01251, EC 1.5.1.2). Catalysed by pyrroline-5-carboxylate reductase: proC.
- L-Proline <=> (S)-1-Pyrroline-5-carboxylate. L-Proline + Quinone <=> (S)-1-Pyrroline-5-carboxylate + Hydroquinone (R01253, EC 1.5.5.2). Catalysed by proline dehydrogenase: C6361_11680.
- ATP + Glycerol <=> ADP + sn-Glycerol 3-phosphate (R00847, EC 2.7.1.30). Catalysed by glycerol kinase: glpK (C6361_14545).
- Links sn-Glycerol 3-phosphate and Glycerol. sn-Glycerol 3-phosphate + H2O <=> Glycerol + Orthophosphate (R00841, EC 3.1.3.21). Catalysed by glycerol-1-phosphatase: C6361_36350.
- Links D-Glyceraldehyde and D-Glycerate. D-Glyceraldehyde + NAD+ + H2O <=> D-Glycerate + NADH + H+ (R01752, EC 1.2.1.3). Catalysed by aldehyde dehydrogenase (NAD+): C6361_00515, C6361_12590.
- CDP-diacylglycerol <=> Phosphatidylserine. CDP-diacylglycerol + L-Serine <=> CMP + Phosphatidylserine (R01800, EC 2.7.8.8). Catalysed by CDP-diacylglycerol---serine O-phosphatidyltransferase: C6361_33085.
- Phosphatidylserine <=> Phosphatidylethanolamine. Phosphatidylserine <=> Phosphatidylethanolamine + CO2 (R02055, EC 4.1.1.65). Catalysed by phosphatidylserine decarboxylase: C6361_33090.
- Phosphatidate <=> CDP-diacylglycerol. CTP + Phosphatidate <=> Diphosphate + CDP-diacylglycerol (R01799, EC 2.7.7.41). Catalysed by phosphatidate cytidylyltransferase: C6361_16245.
- Phosphatidate <=> 1-Acyl-sn-glycerol 3-phosphate. Phosphatidate + CoA <=> 1-Acyl-sn-glycerol 3-phosphate + Acyl-CoA (R02241, EC 2.3.1.51). Catalysed by 1-acyl-sn-glycerol-3-phosphate acyltransferase: C6361_31825, C6361_34735, C6361_34820.
- 1,2-Diacyl-sn-glycerol <=> Phosphatidate. ATP + 1,2-Diacyl-sn-glycerol <=> ADP + Phosphatidate (R02240, EC 2.7.1.107). Catalysed by diacylglycerol kinase (ATP): C6361_00605, C6361_03235.
- ADP <=> ATP. ATP + NDP <=> ADP + Nucleoside triphosphate (R00331, EC 2.7.4.6). Catalysed by nucleoside-diphosphate kinase: C6361_25945, C6361_31845.
- L-Ornithine <=> L-Glutamate 5-semialdehyde. L-Ornithine + 2-Oxoglutarate <=> L-Glutamate 5-semialdehyde + L-Glutamate (R00667, EC 2.6.1.13). Catalysed by ornithine--oxo-acid transaminase: rocD (C6361_14210).
- L-Glutamate 5-semialdehyde <=> L-Glutamyl 5-phosphate. L-Glutamate 5-semialdehyde + Orthophosphate + NADP+ <=> L-Glutamyl 5-phosphate + NADPH + H+ (R03313, EC 1.2.1.41). Catalysed by glutamate-5-semialdehyde dehydrogenase: C6361_22505.
